Pathway: Biosynthesis of nucleotide sugars - Prevotella melaninogenica
KEGG pathway pmz01250
Organism: Prevotella melaninogenica (Prokaryotes > Bacteria > Bacteroidota > Prevotella)
Derived from the reference map by orthology, which does not show that the pathway is active here.
Class: Pathway map

## CMP-KDO biosynthesis, ribulose-5P => CMP-KDO (module M00063, complete in this genome)
1. D-Ribulose 5-phosphate => D-Arabinose 5-phosphate. D-Arabinose 5-phosphate <=> D-Ribulose 5-phosphate (R01530, EC 5.3.1.13). Catalysed by arabinose-5-phosphate isomerase: HMPREF0659_A5655.
2. D-Arabinose 5-phosphate => 3-Deoxy-D-manno-octulosonate 8-phosphate. 3-Deoxy-D-manno-octulosonate 8-phosphate + Orthophosphate <=> Phosphoenolpyruvate + D-Arabinose 5-phosphate + H2O (R03254, EC 2.5.1.55). Catalysed by 2-dehydro-3-deoxyphosphooctonate aldolase (KDO 8-P synthase): kdsA (HMPREF0659_A5656).
3. 3-Deoxy-D-manno-octulosonate 8-phosphate => 3-Deoxy-D-manno-octulosonate. 3-Deoxy-D-manno-octulosonate 8-phosphate + H2O <=> 3-Deoxy-D-manno-octulosonate + Orthophosphate (R03350, EC 3.1.3.45). Catalysed by 3-deoxy-D-manno-octulosonate 8-phosphate phosphatase (KDO 8-P phosphatase): HMPREF0659_A6733.
4. 3-Deoxy-D-manno-octulosonate => CMP-3-deoxy-D-manno-octulosonate. CTP + 3-Deoxy-D-manno-octulosonate <=> Diphosphate + CMP-3-deoxy-D-manno-octulosonate (R03351, EC 2.7.7.38). Catalysed by 3-deoxy-manno-octulosonate cytidylyltransferase (CMP-KDO synthetase): kdsB (HMPREF0659_A6731).

## dTDP-L-Rha biosynthesis, Glc-1P => dTDP-L-Rha (module M00793, complete in this genome)
1. D-Glucose 1-phosphate => dTDP-glucose. dTTP + D-Glucose 1-phosphate <=> Diphosphate + dTDP-glucose (R02328, EC 2.7.7.24). Catalysed by glucose-1-phosphate thymidylyltransferase: rfbA (HMPREF0659_A5611).
2. dTDP-glucose => dTDP-4-oxo-6-deoxy-D-glucose. dTDP-glucose <=> dTDP-4-oxo-6-deoxy-D-glucose + H2O (R06513, EC 4.2.1.46). Catalysed by dTDP-glucose 4,6-dehydratase: rfbB (HMPREF0659_A6853).
3. dTDP-4-oxo-6-deoxy-D-glucose <=> dTDP-4-dehydro-beta-L-rhamnose (R06514, EC 5.1.3.13). Catalysed by dTDP-4-dehydrorhamnose 3,5-epimerase: rfbC (HMPREF0659_A6653).
4. dTDP-4-dehydro-beta-L-rhamnose => dTDP-L-rhamnose. dTDP-L-rhamnose + NADP+ <=> dTDP-4-dehydro-beta-L-rhamnose + NADPH + H+ (R02777, EC 1.1.1.133). Catalysed by dTDP-4-dehydrorhamnose reductase: rfbD (HMPREF0659_A5919).

## GDP-Man biosynthesis, Fru-6P => GDP-Man (module M01000, complete in this genome)
1. D-Fructose 6-phosphate <=> D-Mannose 6-phosphate. D-Mannose 6-phosphate <=> D-Fructose 6-phosphate (R00772, EC 5.3.1.8). Catalysed by mannose-6-phosphate isomerase: HMPREF0659_A5426.
2. D-Mannose 6-phosphate <=> D-Mannose 1-phosphate (R01818, EC 5.4.2.8). Catalysed by phosphomannomutase: glmM (HMPREF0659_A5955).
3. D-Mannose 1-phosphate => GDP-mannose. GTP + D-Mannose 1-phosphate <=> Diphosphate + GDP-mannose (R00885, EC 2.7.7.13). Catalysed by mannose-1-phosphate guanylyltransferase: HMPREF0659_A6263, HMPREF0659_A6660.

## GDP-L-Fuc biosynthesis, GDP-Man => GDP-L-Fuc (module M01016, complete in this genome)
1. GDP-mannose => GDP-4-dehydro-6-deoxy-D-mannose. GDP-mannose <=> GDP-4-dehydro-6-deoxy-D-mannose + H2O (R00888, EC 4.2.1.47). Catalysed by GDPmannose 4,6-dehydratase: gmd (HMPREF0659_A6867).
2. GDP-4-dehydro-6-deoxy-D-mannose => GDP-L-fucose. GDP-L-fucose + NADP+ <=> GDP-4-dehydro-6-deoxy-D-mannose + NADPH + H+ (R05692, EC 1.1.1.271). Catalysed by GDP-L-fucose synthase: HMPREF0659_A6868.

## UDP-MurNAc biosynthesis, Fru-6P => UDP-MurNAc (module M00995, partly present)
1. D-Fructose 6-phosphate => D-Glucosamine 6-phosphate. L-Glutamine + D-Fructose 6-phosphate <=> L-Glutamate + D-Glucosamine 6-phosphate (R00768, EC 2.6.1.16). Catalysed by glutamine---fructose-6-phosphate transaminase (isomerizing): glmS (HMPREF0659_A5882).
2. D-Glucosamine 6-phosphate => alpha-D-Glucosamine 1-phosphate. Reaction R02060. No gene is listed for this step.
3. alpha-D-Glucosamine 1-phosphate => N-Acetyl-alpha-D-glucosamine 1-phosphate. Reaction R05332. No gene is listed for this step.
4. N-Acetyl-alpha-D-glucosamine 1-phosphate => UDP-N-acetyl-alpha-D-glucosamine. Reaction R00416. No gene is listed for this step.
5. UDP-N-acetyl-alpha-D-glucosamine => UDP-N-acetyl-3-(1-carboxyvinyl)-D-glucosamine. Phosphoenolpyruvate + UDP-N-acetyl-alpha-D-glucosamine <=> UDP-N-acetyl-3-(1-carboxyvinyl)-D-glucosamine + Orthophosphate (R00660, EC 2.5.1.7). Catalysed by UDP-N-acetylglucosamine 1-carboxyvinyltransferase: murA (HMPREF0659_A5250).
6. UDP-N-acetyl-3-(1-carboxyvinyl)-D-glucosamine => UDP-N-acetylmuramate. UDP-N-acetylmuramate + NAD+ <=> UDP-N-acetyl-3-(1-carboxyvinyl)-D-glucosamine + NADH + H+ (R03191, EC 1.3.1.98). Catalysed by UDP-N-acetylmuramate dehydrogenase: murB (HMPREF0659_A6525). Alternatively: UDP-N-acetylmuramate + NADP+ <=> UDP-N-acetyl-3-(1-carboxyvinyl)-D-glucosamine + NADPH + H+ (R03192, EC 1.3.1.98). Catalysed by UDP-N-acetylmuramate dehydrogenase: murB.

## UDP-Glc biosynthesis, Glc => UDP-Glc (module M00549, partly present)
1. alpha-D-Glucose => alpha-D-Glucose 6-phosphate. ATP + alpha-D-Glucose <=> ADP + alpha-D-Glucose 6-phosphate (R01786, EC 2.7.1.2). Catalysed by glucokinase: HMPREF0659_A5916.
2. alpha-D-Glucose 6-phosphate => D-Glucose 1-phosphate. D-Glucose 1-phosphate <=> alpha-D-Glucose 6-phosphate (R00959, EC 5.4.2.2). Catalysed by phosphoglucomutase: HMPREF0659_A6890.
3. D-Glucose 1-phosphate => UDP-glucose. Reaction R00289. No gene is listed for this step.

## UDP-GalNAcA biosynthesis, UDP-GlcNAc => UDP-GalNAcA (module M01036, partly present)
1. UDP-N-acetyl-alpha-D-glucosamine => UDP-N-acetyl-2-amino-2-deoxy-D-glucuronate. UDP-N-acetyl-alpha-D-glucosamine + 2 NAD+ + H2O <=> UDP-N-acetyl-2-amino-2-deoxy-D-glucuronate + 2 NADH + 2 H+ (R00421, EC 1.1.1.136). Catalysed by UDP-N-acetyl-D-glucosamine/UDP-N-acetyl-D-galactosamine dehydrogenase: HMPREF0659_A5908.
2. UDP-N-acetyl-2-amino-2-deoxy-D-glucuronate <=> UDP-N-acetyl-D-galactosaminuronic acid. Reaction R08706. No gene is listed for this step.
3. From the substrate of step 1: UDP-N-acetyl-alpha-D-glucosamine <=> UDP-N-acetyl-D-galactosamine. Reaction R00418. No gene is listed for this step.
4. UDP-N-acetyl-D-galactosamine => UDP-N-acetyl-D-galactosaminuronic acid. UDP-N-acetyl-D-galactosamine + 2 NAD+ + H2O <=> UDP-N-acetyl-D-galactosaminuronic acid + 2 NADH + 2 H+ (R06894, EC 1.1.1.-). Catalysed by UDP-N-acetyl-D-glucosamine/UDP-N-acetyl-D-galactosamine dehydrogenase: HMPREF0659_A5908.

## UDP-MurNAc biosynthesis, anhMurNAc => UDP-MurNAc (module M00996, partly present)
1. 1,6-Anhydro-N-acetyl-beta-muramate => N-Acetylmuramic acid 6-phosphate. Reaction R12755. No gene is listed for this step.
2. N-Acetylmuramic acid 6-phosphate => N-Acetylmuramate. Reaction R11785. No gene is listed for this step.
3. N-Acetylmuramate => N-Acetylmuramic acid alpha-1-phosphate. N-Acetylmuramate + ATP <=> N-Acetylmuramic acid alpha-1-phosphate + ADP (R11024, EC 2.7.1.221). Catalysed by N-acetylmuramate 1-kinase: HMPREF0659_A5818.
4. N-Acetylmuramic acid alpha-1-phosphate => UDP-N-acetylmuramate. N-Acetylmuramic acid alpha-1-phosphate + UTP <=> UDP-N-acetylmuramate + Diphosphate (R11025, EC 2.7.7.99). Catalysed by N-acetyl-alpha-D-muramate 1-phosphate uridylyltransferase: HMPREF0659_A5938.

## Further reactions
- UDP-glucose => UDP-glucuronate. UDP-glucose + H2O + 2 NAD+ <=> UDP-glucuronate + 2 NADH + 2 H+ (R00286, EC 1.1.1.22). Catalysed by UDPglucose 6-dehydrogenase: HMPREF0659_A5525.
- alpha-D-Galactose => alpha-D-Galactose 1-phosphate. ATP + alpha-D-Galactose <=> ADP + alpha-D-Galactose 1-phosphate (R01092, EC 2.7.1.6). Catalysed by galactokinase: galK (HMPREF0659_A6474).
- UDP-N-acetyl-alpha-D-glucosamine <=> UDP-N-acetyl-D-mannosamine (R00420, EC 5.1.3.14). Catalysed by UDP-N-acetylglucosamine 2-epimerase (non-hydrolysing): HMPREF0659_A5505.
- UDP-glucose <=> UDP-alpha-D-galactose (R00291, EC 5.1.3.2). Catalysed by UDP-glucose 4-epimerase: galE (HMPREF0659_A6741).
- alpha-D-Glucose 6-phosphate <=> D-Fructose 6-phosphate (R13199, EC 5.3.1.9). Catalysed by glucose-6-phosphate isomerase: pgi (HMPREF0659_A6044).
- N-Acetyl-D-glucosamine => N-Acetyl-alpha-D-glucosamine 1-phosphate. N-Acetyl-D-glucosamine + ATP <=> N-Acetyl-alpha-D-glucosamine 1-phosphate + ADP (R08968, EC 2.7.1.162, 2.7.1.-). Catalysed by N-acetylmuramate 1-kinase: HMPREF0659_A5818.
- D-Fructose => D-Fructose 6-phosphate. ATP + D-Fructose <=> ADP + D-Fructose 6-phosphate (R00760, EC 2.7.1.4). Catalysed by fructokinase: HMPREF0659_A5106, HMPREF0659_A5128.

## Modules complete in this genome
- CMP-KDO biosynthesis, ribulose-5P => CMP-KDO (M00063)
- dTDP-L-Rha biosynthesis, Glc-1P => dTDP-L-Rha (M00793)
- GDP-L-Fuc biosynthesis, GDP-Man => GDP-L-Fuc (M01016)
- GDP-Man biosynthesis, Fru-6P => GDP-Man (M01000)
